One subsystem of EMBL GEMs Morganella morganii subsp morganii KT, a genome-scale metabolic model of Morganella morganii subsp morganii KT: 16 reactions and 19 genes.
The model file names no subsystems; reactions are grouped by the subsystem or pathway that their identifiers have in BiGG, VMH, KEGG or MetaCyc, so a group may be only a fragment of its pathway.

- (R)-2,3-Dihydroxy-3-methylbutanoate => 3-Methyl-2-oxobutanoate + H2O in the cytosol. Dihydroxy-acid dehydratase (2,3-dihydroxy-3-methylbutanoate) (EC 4.2.1.9), encoded by WP_004234383.1.
- 3-Methyl-2-oxobutanoate + Acetyl-CoA + H2O => 3-Carboxy-3-hydroxy-4-methylpentanoate + Coenzyme A + H+ in the cytosol. 2-isopropylmalate synthase (EC 2.3.3.13), encoded by WP_004238444.1.
- 2-Isopropylmaleate + H2O <=> 3-Carboxy-3-hydroxy-4-methylpentanoate in the cytosol. 2-isopropylmalate hydratase (EC 4.2.1.33), encoded by WP_004238441.1 and WP_004238442.1.
- 2-Oxoglutarate + L-Valine <=> 3-Methyl-2-oxobutanoate + L-Glutamate in the cytosol. Valine transaminase (EC 2.6.1.6), encoded by WP_004234382.1.
- 3-Methyl-2-oxobutanoate + L-Alanine => Pyruvate + L-Valine in the cytosol. Valine-pyruvate aminotransferase (EC 2.6.1.66), encoded by WP_004235675.1.
- 2-Oxobutanoate + H+ + Pyruvate => (S)-2-Aceto-2-hydroxybutanoate + CO2 in the cytosol. 2-aceto-2-hydroxybutanoate synthase (EC 2.2.1.6), encoded by (WP_004234381.1 and WP_015422326.1) or (WP_004238249.1 and WP_004238250.1) or (WP_015422920.1 and WP_071592757.1).
- (S)-2-Aceto-2-hydroxybutanoate + H+ + Nicotinamide adenine dinucleotide phosphate - reduced <=> (R)-2,3-Dihydroxy-3-methylpentanoate + Nicotinamide adenine dinucleotide phosphate in the cytosol. Ketol-acid reductoisomerase (2-Acetolactate) (EC 1.1.1.86), encoded by WP_004234386.1.
- (R)-2,3-Dihydroxy-3-methylpentanoate => (S)-3-Methyl-2-oxopentanoate + H2O in the cytosol. Dihydroxy-acid dehydratase (2,3-dihydroxy-3-methylpentanoate) (EC 4.2.1.9), encoded by WP_004234383.1.
- 2-Oxoglutarate + L-Isoleucine <=> (S)-3-Methyl-2-oxopentanoate + L-Glutamate in the cytosol. Isoleucine transaminase (EC 2.6.1.42), encoded by WP_004234382.1.
- 4-Methyl-2-oxopentanoate + L-Glutamate => 2-Oxoglutarate + L-Leucine in the cytosol. Leucine transaminase (irreversible) (EC 2.6.1.67), encoded by WP_004234382.1 or WP_015422420.1.
- H+ + 2 Pyruvate => (S)-2-Acetolactate + CO2 in the cytosol. Acetolactate synthase (EC 2.2.1.6), encoded by (WP_004234381.1 and WP_015422326.1) or (WP_004238249.1 and WP_004238250.1) or (WP_015422920.1 and WP_071592757.1).
- (R)-2,3-Dihydroxy-3-methylbutanoate + Nicotinamide adenine dinucleotide phosphate <=> (S)-2-Acetolactate + H+ + Nicotinamide adenine dinucleotide phosphate - reduced in the cytosol. Ketol-acid reductoisomerase (2,3-dihydroxy-3-methylbutanoate) (EC 1.1.1.86), encoded by WP_004234386.1.
- 3-Carboxy-2-hydroxy-4-methylpentanoate + Nicotinamide adenine dinucleotide => 3-Carboxy-4-methyl-2-oxopentanoate + H+ + Nicotinamide adenine dinucleotide - reduced in the cytosol. 3-isopropylmalate dehydrogenase (EC 1.1.1.85), encoded by WP_004238443.1.
- 3-Carboxy-4-methyl-2-oxopentanoate + H+ => 4-Methyl-2-oxopentanoate + CO2 in the cytosol. 2-Oxo-4-methyl-3-carboxypentanoate decarboxylation (EC 1.1.1.85), encoded by WP_004238443.1 (can also be spontaneous).
- 3-Carboxy-2-hydroxy-4-methylpentanoate <=> 2-Isopropylmaleate + H2O in the cytosol. 3-isopropylmalate dehydratase (EC 4.2.1.33), encoded by WP_004238441.1 and WP_004238442.1.
- L-Threonine => 2-Oxobutanoate + Ammonium in the cytosol. L-threonine deaminase (EC 4.3.1.19), encoded by WP_004234384.1 or WP_004240287.1 or WP_015422567.1 or WP_015422671.1.

Subsystem: Valine, leucine, and isoleucine metabolism